One subsystem of 1263051.0 (lanl/friendlyNets), a genome-scale metabolic model of Bacteroides pectinophilus CAG:437: 4 reactions and 2 genes.
The model file names no subsystems; reactions are grouped by the subsystem or pathway that their identifiers have in BiGG, VMH, KEGG or MetaCyc, so a group may be only a fragment of its pathway.

1. Propanoyl-CoA:carbon-dioxide ligase (ADP-forming), EC 6.4.1.3
   Propionyl-CoA + ATP + H2CO3 → D-methylmalonyl-CoA + ADP + Phosphate + H+  (cytosol)
   Genes: CDD56881.1

2. L-Isoleucine:2-oxoglutarate aminotransferase, EC 2.6.1.42
   L-Isoleucine + 2-Oxoglutarate ⇌ 3MOP + L-Glutamate  (cytosol)
   Genes: CDD58697.1

3. L-Valine:2-oxoglutarate aminotransferase, EC 2.6.1.42, 2.6.1.6
   L-Valine + 2-Oxoglutarate ⇌ L-Glutamate + 3-Methyl-2-oxobutanoate  (cytosol)
   Genes: CDD58697.1

4. L-Leucine:2-oxoglutarate aminotransferase, EC 2.6.1.42, 2.6.1.6, 2.6.1.67
   2-Oxoglutarate + L-Leucine ⇌ 4MOP + L-Glutamate  (cytosol)
   Genes: CDD58697.1

Subsystem: Valine, leucine and isoleucine degradation